One subsystem of E. coli iJR904 (bioasp/meneco-pp), a genome-scale metabolic model of an organism or community that the file does not name: 62 reactions.
The model file names no subsystems; reactions are grouped by the subsystem or pathway that their identifiers have in BiGG, VMH, KEGG or MetaCyc, so a group may be only a fragment of its pathway.

- Undecaprenyl-diphospho N-acetylglucosamine-N-acetylmannosaminuronate-N-acetamido-4,6-dideoxy-D-galactose [cytosol] => Undecaprenyl-diphospho N-acetylglucosamine-N-acetylmannosaminuronate-N-acetamido-4,6-dideoxy-D-galactose [periplasm]. Enterobacterial common antigen transferase (flippase, cytoplasm to periplasm), no gene assigned.
- 2 Undecaprenyl-diphospho N-acetylglucosamine-N-acetylmannosaminuronate-N-acetamido-4,6-dideoxy-D-galactose => Undecaprenyl diphosphate + H+ + (enterobacterial common antigen)x2 undecaprenyl-diphosphate in the periplasm. Enterobacterial common antigen polymerase (periplasm), no gene assigned.
- (enterobacterial common antigen)x3 undecaprenyl-diphosphate + Undecaprenyl-diphospho N-acetylglucosamine-N-acetylmannosaminuronate-N-acetamido-4,6-dideoxy-D-galactose => (enterobacterial common antigen)x4 undecaprenyl-diphosphate + Undecaprenyl diphosphate + H+ in the periplasm. Enterobacterial common antigen polymerase (periplasm), no gene assigned.
- Core oligosaccharide lipid A + (enterobacterial common antigen)x4 undecaprenyl-diphosphate => (enterobacterial common antigen)x4 core oligosaccharide lipid A + Undecaprenyl diphosphate + H+ in the periplasm. Enterobacterial common antigen (x4) O-antigen ligase (periplasm), no gene assigned.
- (enterobacterial common antigen)x4 core oligosaccharide lipid A [periplasm] => (enterobacterial common antigen)x4 core oligosaccharide lipid A [extraorganism]. Enterobacterial common antigen (x4) core oligosaccharide lipid A transport (periplasm to extracellular), no gene assigned.
- Dodecanoyl-ACP (n-C12:0ACP) + KDO(2)-lipid IV(A) => ACP + KDO(2)-lipid IV(A) with laurate in the cytosol. Endotoxin Synthesis (lauroyl transferase) (EC 2.3.1.241), no gene assigned.
- (R)-3-Hydroxytetradecanoyl-[acyl-carrier protein] + UDP-N-acetyl-D-glucosamine <=> UDP-3-O-(3-hydroxytetradecanoyl)-N-acetylglucosamine + ACP in the cytosol. UDP-N-acetylglucosamine acyltransferase (EC 2.3.1.129), no gene assigned.
- KDO(2)-lipid IV(A) with laurate + Myristoyl-ACP (n-C14:0ACP) => KDO(2)-lipid (A) + ACP in the cytosol. Endotoxin Synthesis (myristoyl transferase) (EC 2.3.1.243), no gene assigned.
- adphep-LD + KDO(2)-lipid (A) => ADP C10H12N5O10P2 + H+ + Heptosyl-kdo2-lipidA in the cytosol. Heptosyltransferase I (LPS core synthesis) (EC 2.4), no gene assigned.
- adphep-LD + Heptosyl-kdo2-lipidA => ADP C10H12N5O10P2 + H+ + Heptosyl-heptosyl-kdo2-lipidA in the cytosol. Heptosyltransferase II (LPS core synthesis) (EC 2), no gene assigned.
- ATP C10H12N5O13P3 + Heptosyl-heptosyl-kdo2-lipidA => ADP C10H12N5O10P2 + H+ + Phospho-heptosyl-heptosyl-kdo2-lipidA in the cytosol. LPS heptose kinase I (LPS core synthesis), no gene assigned.
- adphep-LD + Phospho-heptosyl-heptosyl-kdo2-lipidA => ADP C10H12N5O10P2 + H+ + Heptosyl-phospho-heptosyl-heptosyl-kdo2-lipidA in the cytosol. Heptosyltransferase III (LPS core synthesis), no gene assigned.
- ATP C10H12N5O13P3 + Heptosyl-phospho-heptosyl-heptosyl-kdo2-lipidA => ADP C10H12N5O10P2 + Phospho-heptosyl-phospho-heptosyl-heptosyl-kdo2-lipidA + H+ in the cytosol. LPS heptose kinase II (LPS core synthesis), no gene assigned.
- CMP-3-deoxy-D-manno-octulosonate + Phospho-heptosyl-phospho-heptosyl-heptosyl-kdo2-lipidA => H+ + Kdo-phospho-heptosyl-phospho-heptosyl-heptosyl-kdo2-lipidA + CMP C9H12N3O8P in the cytosol. 3-deoxy-D-manno-octulosonic acid transferase III (LPS core biosynthesis), no gene assigned.
- DTDP-L-rhamnose + Kdo-phospho-heptosyl-phospho-heptosyl-heptosyl-kdo2-lipidA => H+ + Inner core oligosaccharide lipid A (E coli) + DTDP C10H13N2O11P2 in the cytosol. Rhamnosyltransferase I (LPS core biosynthesis), no gene assigned.
- Inner core oligosaccharide lipid A (E coli) + UDPglucose => H+ + UDP C9H11N2O12P2 + Glucosyl-inner core oligosaccharide lipid A in the cytosol. Glucosyltransferase I (LPS core synthesis), no gene assigned.
- Glucosyl-inner core oligosaccharide lipid A + UDPglucose => H+ + Galactosyl-glucosyl-inner core oligosaccharide lipid A + UDP C9H11N2O12P2 in the cytosol. Galactosyltransferase I (LPS core synthesis), no gene assigned.
- Galactosyl-glucosyl-inner core oligosaccharide lipid A + UDPglucose => H+ + Glucosyl-galactosyl-glucosyl-inner core oligosaccharide lipid A + UDP C9H11N2O12P2 in the cytosol. Glucosyltransferase II (LPS core synthesis), no gene assigned.
- Glucosyl-galactosyl-glucosyl-inner core oligosaccharide lipid A + UDPglucose => H+ + Glucosyl-glucosyl-galactosyl-glucosyl-inner core oligosaccharide lipid A + UDP C9H11N2O12P2 in the cytosol. Glucosyltransferase III (LPS core synthesis), no gene assigned.
- adphep-LD + Glucosyl-glucosyl-galactosyl-glucosyl-inner core oligosaccharide lipid A => ADP C10H12N5O10P2 + H+ + Core oligosaccharide lipid A in the cytosol. Heptosyltransferase IV (LPS core synthesis) (EC 2.4.1.56), no gene assigned.
- ATP C10H12N5O13P3 [cytosol] + Core oligosaccharide lipid A [cytosol] + H2O [cytosol] => ADP C10H12N5O10P2 [cytosol] + H+ [cytosol] + Core oligosaccharide lipid A [periplasm] + Phosphate [cytosol]. Core oligosaccharide lipid A transport via ABC system (periplasm), no gene assigned.
- Core oligosaccharide lipid A [periplasm] => Core oligosaccharide lipid A [extraorganism]. Core oligosaccharide lipid A transport via vector (periplasm to extracellular), no gene assigned.
- Core oligosaccharide lipid A + H+ + Hexadecanoate (n-C16:0) => Hepta-acylated core oligosaccharide lipid A (E. coli) + H2O in the extraorganism. Core oligosaccharide lipid A:hexadecanoate transferase (n-C16:0) (extracellular membrane), no gene assigned.
- Core oligosaccharide lipid A + Undecaprenyl phosphate-4-amino-4-deoxy-L-arabinose => 4-Amino-4-deoxy-L-arabinose modified core oligosaccharide lipid A + Undecaprenyl phosphate in the periplasm. LA4NTpp, no gene assigned.
- 4-Amino-4-deoxy-L-arabinose modified core oligosaccharide lipid A [periplasm] => 4-Amino-4-deoxy-L-arabinose modified core oligosaccharide lipid A [extraorganism]. Arabinose modified core oligosaccharide lipid A transport via vector (periplasm to extracellular), no gene assigned.
- Undecaprenyl phosphate [periplasm] => Undecaprenyl phosphate [cytosol]. Undecaprenyl phosphate transport (cytoplasm to periplasm), no gene assigned.
- Core oligosaccharide lipid A + (O16 antigen)x4 undecaprenyl diphosphate => Undecaprenyl diphosphate + (O16 antigen)x4 core oligosaccharide lipid A + H+ in the periplasm. O16 anitgen (x4) ligase (periplasm), no gene assigned.
- (O16 antigen)x4 core oligosaccharide lipid A [periplasm] => (O16 antigen)x4 core oligosaccharide lipid A [extraorganism]. O16 antigen (x4) core oligosaccharide lipid A transport (periplasm to extracellular), no gene assigned.
- ATP C10H12N5O13P3 [cytosol] + H2O [cytosol] + KDO(2)-lipid (A) [cytosol] => ADP C10H12N5O10P2 [cytosol] + KDO(2)-lipid (A) [periplasm] + H+ [cytosol] + Phosphate [cytosol]. Lipid A transport via ABC system (periplasm), no gene assigned.
- KDO(2)-lipid (A) [periplasm] => KDO(2)-lipid (A) [extraorganism]. Lipid A transport via vector (periplasm to extracellular), no gene assigned.
- H+ + Hexadecanoate (n-C16:0) + KDO(2)-lipid (A) => Hepta-acylated KDO(2)-lipid (A) + H2O in the extraorganism. Lipid A:hexadecanoate transferase (n-C16:0) (extracellular membrane), no gene assigned.
- KDO(2)-lipid (A) + Phosphatidylethanolamine (dihexadec-9enoyl, n-C16:1) => 1,2-Diacyl-sn-glycerol (dihexadec-9-enoyl, n-C16:1) + Phosphoethanolamine KDO(2)-lipid (A) in the periplasm. Phosphoethanolamine transferase (c-C16:1), no gene assigned.
- Phosphoethanolamine KDO(2)-lipid (A) [periplasm] => Phosphoethanolamine KDO(2)-lipid (A) [extraorganism]. Phosphoethanolamine lipid A transport via vector (periplasm to extracellular), no gene assigned.
- KDO(2)-lipid (A) + Phosphatidylethanolamine (dioctadec-11-enoyl, n-C18:1) => Phosphoethanolamine KDO(2)-lipid (A) + 1,2-Diacyl-sn-glycerol (dioctadec-11-enoyl, n-C18:1) in the periplasm. Phosphoethanolamine transferase (c-C16:1), no gene assigned.
- Cis-hexadec-9-enoyl-[acyl-carrier protein] (n-C16:1) + KDO(2)-lipid IV(A) => ACP + KDO(2)-lipid IV(A) with palmitoleoyl in the cytosol. Endotoxin Synthesis (palmitoleoyl ACP), no gene assigned.
- KDO(2)-lipid IV(A) with palmitoleoyl + Myristoyl-ACP (n-C14:0ACP) => Cold adapted KDO(2)-lipid (A) + ACP in the cytosol. Endotoxin Synthesis (myristoyl transferase), no gene assigned.
- ATP C10H12N5O13P3 [cytosol] + H2O [cytosol] + Cold adapted KDO(2)-lipid (A) [cytosol] => ADP C10H12N5O10P2 [cytosol] + H+ [cytosol] + Cold adapted KDO(2)-lipid (A) [periplasm] + Phosphate [cytosol]. Lipid (cold) A transport via ABC system (periplasm), no gene assigned.
- Cold adapted KDO(2)-lipid (A) [periplasm] => Cold adapted KDO(2)-lipid (A) [extraorganism]. Cold lipid A transport via vector (periplasm to extracellular), no gene assigned.
- D-Arabinose 5-phosphate + H2O + Phosphoenolpyruvate => 3-Deoxy-D-manno-octulosonate 8-phosphate + Phosphate in the cytosol. 3-deoxy -D-manno-octulosonic -acid 8-phosphate synthase (EC 2.5.1.55), no gene assigned.
- H2O + 3-Deoxy-D-manno-octulosonate 8-phosphate => Phosphate + 3-Deoxy-D-manno-2-octulosonate in the cytosol. 3-deoxy-manno-octulosonate-8-phosphatase (EC 3.1.3.45), no gene assigned.
- CTP C9H12N3O14P3 + 3-Deoxy-D-manno-2-octulosonate => CMP-3-deoxy-D-manno-octulosonate + Diphosphate in the cytosol. 3-deoxy-manno-octulosonate cytidylyltransferase (EC 2.7.7.38), no gene assigned.
- CMP-3-deoxy-D-manno-octulosonate + 2,3,2'3'-Tetrakis(beta-hydroxymyristoyl)-D-glucosaminyl-1,6-beta-D-glucosamine 1,4'-bisphosphate => H+ + KDO-lipid IV(A) + CMP C9H12N3O8P in the cytosol. 3-deoxy-D-manno-octulosonic acid transferase (EC 2.4.99.12), no gene assigned.
- Acetyl-CoA + Rhamanosyl-N-acetylglucosamyl-undecaprenyl diphosphate => O-acetyl-rhamanosyl-N-acetylglucosamyl-undecaprenyl diphosphate + CoA in the cytosol. Rhamanosyl-N-acetylglucosamyl-undecaprenyl diphosphate O-acetyltransferase (LPS O16 antigen biosynthesis), no gene assigned.
- O-acetyl-rhamanosyl-N-acetylglucosamyl-undecaprenyl diphosphate + UDPglucose => H+ + Glucosyl-O-acetyl-rhamanosyl-N-acetylglucosamyl-undecaprenyl diphosphate + UDP C9H11N2O12P2 in the cytosol. Glucosyltransferase I (LPS O16 antigen biosynthesis), no gene assigned.
- Glucosyl-O-acetyl-rhamanosyl-N-acetylglucosamyl-undecaprenyl diphosphate + UDP-D-galacto-1,4-furanose => H+ + Galactofuranosyl-glucosyl-O-acetyl-rhamanosyl-N-acetylglucosamyl-undecaprenyl diphosphate + UDP C9H11N2O12P2 in the cytosol. Galactofuranosyltransferase (LPS O16 antigen biosynthesis), no gene assigned.
- Galactofuranosyl-glucosyl-O-acetyl-rhamanosyl-N-acetylglucosamyl-undecaprenyl diphosphate + UDPglucose => H+ + O16 antigen undecaprenyl diphosphate + UDP C9H11N2O12P2 in the cytosol. Glucosyltransferase II (LPS O16 antigen biosynthesis), no gene assigned.
- O16 antigen undecaprenyl diphosphate [cytosol] => O16 antigen undecaprenyl diphosphate [periplasm]. O16 antigen (flippase, cytoplasm to periplasm), no gene assigned.
- 2 O16 antigen undecaprenyl diphosphate => (O16 antigen)x2 undecaprenyl diphosphate + Undecaprenyl diphosphate + H+ in the periplasm. O16 antigen polymerase (periplasm), no gene assigned.
- (O16 antigen)x2 undecaprenyl diphosphate + O16 antigen undecaprenyl diphosphate => (O16 antigen)x3 undecaprenyl diphosphate + Undecaprenyl diphosphate + H+ in the periplasm. O16 antigen polymerase (periplasm), no gene assigned.
- (O16 antigen)x3 undecaprenyl diphosphate + O16 antigen undecaprenyl diphosphate => Undecaprenyl diphosphate + (O16 antigen)x4 undecaprenyl diphosphate + H+ in the periplasm. O16 antigen polymerase (periplasm), no gene assigned.
- Sedoheptulose 7-phosphate => D-Glycero-D-manno-heptose 7-phosphate in the cytosol. Sedoheptulose 7-phosphate isomerase (EC 5.3.1.28), no gene assigned.
- ATP C10H12N5O13P3 + D-Glycero-D-manno-heptose 7-phosphate => ADP C10H12N5O10P2 + H+ + D-Glycero-D-manno-heptose 1,7-bisphosphate in the cytosol. D-glycero-D-manno-heptose 7-phosphate kinase, no gene assigned.
- D-Glycero-D-manno-heptose 1,7-bisphosphate + H2O => D-Glycero-D-manno-heptose 1-phosphate + Phosphate in the cytosol. D-glycero-D-manno-heptose 1,7-bisphosphate phosphatase, no gene assigned.
- ATP C10H12N5O13P3 + D-Glycero-D-manno-heptose 1-phosphate + H+ => Diphosphate + adphep-DD in the cytosol. D-glycero-D-manno-hepose 1-phosphate adenyltransferase (EC 2.7.7.70), no gene assigned.
- adphep-DD => adphep-LD in the cytosol. ADP-D-glycero-D-manno-heptose epimerase (EC 5.1.3.20), no gene assigned.
- (R)-3-Hydroxytetradecanoyl-[acyl-carrier protein] + UDP-3-O-(3-hydroxytetradecanoyl)-D-glucosamine => H+ + UDP-2,3-bis(3-hydroxytetradecanoyl)glucosamine + ACP in the cytosol. UDP-3-O-(3-hydroxymyristoyl)glucosamine acyltransferase (EC 2.3.1.191), no gene assigned.
- 2,3-Bis(3-hydroxytetradecanoyl)-beta-D-glucosaminyl 1-phosphate + UDP-2,3-bis(3-hydroxytetradecanoyl)glucosamine => H+ + Lipid A Disaccharide + UDP C9H11N2O12P2 in the cytosol. Lipid A disaccaride synthase (EC 2.4.1.182), no gene assigned.
- ATP C10H12N5O13P3 + Lipid A Disaccharide => ADP C10H12N5O10P2 + 2,3,2'3'-Tetrakis(beta-hydroxymyristoyl)-D-glucosaminyl-1,6-beta-D-glucosamine 1,4'-bisphosphate + H+ in the cytosol. Tetraacyldisaccharide 4'kinase (EC 2.7.1.130), no gene assigned.
- H2O + UDP-2,3-bis(3-hydroxytetradecanoyl)glucosamine => 2,3-Bis(3-hydroxytetradecanoyl)-beta-D-glucosaminyl 1-phosphate + 2 H+ + UMP C9H11N2O9P in the cytosol. UDP-sugar hydrolase (EC 3.6.1.54), no gene assigned.
- NAD+ + UDP-D-glucuronate => CO2 + UDP-4-keto-pyranose + NADH in the cytosol. UDP-glucuronate C-4'' decarboxylase (EC 1.1.1.305), no gene assigned.
- 10-Formyltetrahydrofolate + Uridine 5''-diphospho-{beta}-4-deoxy-4-amino-L-arabinose => H+ + Uridine 5''-diphospho-{beta}-4-deoxy-4-formamido-L-arabinose + 5,6,7,8-Tetrahydrofolate in the cytosol. UDP-L-Ara4N formyltransferase (EC 2.1.2.13), no gene assigned.
- H2O + Undecaprenyl phosphate-4-amino-4-formyl-L-arabinose => Undecaprenyl phosphate-4-amino-4-deoxy-L-arabinose + Formate in the cytosol. Undecaprenyl phosphate-L-Ara4FN formylase, no gene assigned.

Subsystem: Lipopolysaccharide Biosynthesis / Recycling